# Purine metabolism - Bacillus velezensis FZB42
KEGG pathway bay00230
Organism: Bacillus velezensis FZB42 (Prokaryotes > Bacteria > Bacilli > Bacillus)
Genes are placed on KEGG's reference pathway by orthology. The organism may not use every step.
Class: Metabolism > Nucleotide metabolism

[De novo purine biosynthesis, PRPP + glutamine => IMP (module M00048, complete in this genome)]
1) 5-Phospho-alpha-D-ribose 1-diphosphate + L-Glutamine => 5-Phosphoribosylamine. 5-Phosphoribosylamine + Diphosphate + L-Glutamate <=> L-Glutamine + 5-Phospho-alpha-D-ribose 1-diphosphate + H2O (R01072, EC 2.4.2.14). Catalysed by amidophosphoribosyltransferase: RBAM_006910.
2) 5-Phosphoribosylamine => 5'-Phosphoribosylglycinamide. ATP + 5-Phosphoribosylamine + Glycine <=> ADP + Orthophosphate + 5'-Phosphoribosylglycinamide (R04144, EC 6.3.4.13). Catalysed by phosphoribosylamine---glycine ligase: purD (RBAM_006950).
3) 5'-Phosphoribosylglycinamide => 5'-Phosphoribosyl-N-formylglycinamide. 10-Formyltetrahydrofolate + 5'-Phosphoribosylglycinamide <=> Tetrahydrofolate + 5'-Phosphoribosyl-N-formylglycinamide (R04325, EC 2.1.2.2). Catalysed by phosphoribosylglycinamide formyltransferase 1: purN (RBAM_006930). Alternatively: Formate + ATP + 5'-Phosphoribosylglycinamide <=> ADP + Orthophosphate + 5'-Phosphoribosyl-N-formylglycinamide (R06974, EC 6.3.1.21). Catalysed by phosphoribosylglycinamide formyltransferase 2: purT (RBAM_002690).
4) 5'-Phosphoribosyl-N-formylglycinamide => 2-(Formamido)-N1-(5'-phosphoribosyl)acetamidine. ATP + 5'-Phosphoribosyl-N-formylglycinamide + L-Glutamine + H2O <=> ADP + Orthophosphate + 2-(Formamido)-N1-(5'-phosphoribosyl)acetamidine + L-Glutamate (R04463, EC 6.3.5.3). Catalysed by phosphoribosylformylglycinamidine synthase subunit PurS: purS (RBAM_006880); phosphoribosylformylglycinamidine synthase subunit PurQ / glutaminase: purQ (RBAM_006890); phosphoribosylformylglycinamidine synthase subunit PurL: purL (RBAM_006900).
5) 2-(Formamido)-N1-(5'-phosphoribosyl)acetamidine => Aminoimidazole ribotide. ATP + 2-(Formamido)-N1-(5'-phosphoribosyl)acetamidine <=> ADP + Orthophosphate + Aminoimidazole ribotide (R04208, EC 6.3.3.1). Catalysed by phosphoribosylformylglycinamidine cyclo-ligase: RBAM_006920.
6) Aminoimidazole ribotide => 5-Carboxyamino-1-(5-phospho-D-ribosyl)imidazole. ATP + Aminoimidazole ribotide + HCO3- <=> ADP + Orthophosphate + 5-Carboxyamino-1-(5-phospho-D-ribosyl)imidazole (R07404, EC 6.3.4.18). Catalysed by 5-(carboxyamino)imidazole ribonucleotide synthase: purK (RBAM_006850).
7) 5-Carboxyamino-1-(5-phospho-D-ribosyl)imidazole <=> 1-(5-Phospho-D-ribosyl)-5-amino-4-imidazolecarboxylate (R07405, EC 5.4.99.18). Catalysed by 5-(carboxyamino)imidazole ribonucleotide mutase: purE (RBAM_006840).
8) 1-(5-Phospho-D-ribosyl)-5-amino-4-imidazolecarboxylate <=> 1-(5'-Phosphoribosyl)-5-amino-4-(N-succinocarboxamide)-imidazole. ATP + 1-(5-Phospho-D-ribosyl)-5-amino-4-imidazolecarboxylate + L-Aspartate <=> ADP + Orthophosphate + 1-(5'-Phosphoribosyl)-5-amino-4-(N-succinocarboxamide)-imidazole (R04591, EC 6.3.2.6). Catalysed by phosphoribosylaminoimidazole-succinocarboxamide synthase: RBAM_006870.
9) 1-(5'-Phosphoribosyl)-5-amino-4-(N-succinocarboxamide)-imidazole <=> 1-(5'-Phosphoribosyl)-5-amino-4-imidazolecarboxamide. 1-(5'-Phosphoribosyl)-5-amino-4-(N-succinocarboxamide)-imidazole <=> Fumarate + 1-(5'-Phosphoribosyl)-5-amino-4-imidazolecarboxamide (R04559, EC 4.3.2.2). Catalysed by adenylosuccinate lyase: purB (RBAM_006860).
10) 1-(5'-Phosphoribosyl)-5-amino-4-imidazolecarboxamide => 1-(5'-Phosphoribosyl)-5-formamido-4-imidazolecarboxamide. 10-Formyltetrahydrofolate + 1-(5'-Phosphoribosyl)-5-amino-4-imidazolecarboxamide <=> Tetrahydrofolate + 1-(5'-Phosphoribosyl)-5-formamido-4-imidazolecarboxamide (R04560, EC 2.1.2.3). Catalysed by phosphoribosylaminoimidazolecarboxamide formyltransferase / IMP cyclohydrolase: purH (RBAM_006940).
11) 1-(5'-Phosphoribosyl)-5-formamido-4-imidazolecarboxamide <=> IMP. IMP + H2O <=> 1-(5'-Phosphoribosyl)-5-formamido-4-imidazolecarboxamide (R01127, EC 3.5.4.10). Catalysed by phosphoribosylaminoimidazolecarboxamide formyltransferase / IMP cyclohydrolase: purH.

[Guanine ribonucleotide biosynthesis, IMP => GDP,GTP (module M00050, complete in this genome)]
1) IMP => Xanthosine 5'-phosphate. IMP + NAD+ + H2O <=> Xanthosine 5'-phosphate + NADH + H+ (R01130, EC 1.1.1.205). Catalysed by IMP dehydrogenase: guaB (RBAM_000120).
2) Xanthosine 5'-phosphate => GMP. ATP + Xanthosine 5'-phosphate + Ammonia <=> AMP + Diphosphate + GMP (R01230, EC 6.3.5.2). Catalysed by GMP synthase (glutamine-hydrolysing): guaA (RBAM_006760). Alternatively: ATP + Xanthosine 5'-phosphate + L-Glutamine + H2O <=> AMP + Diphosphate + GMP + L-Glutamate (R01231, EC 6.3.5.2). Catalysed by GMP synthase (glutamine-hydrolysing): guaA.
3) GMP <=> GDP. ATP + GMP <=> ADP + GDP (R00332, EC 2.7.4.8). Catalysed by guanylate kinase: RBAM_015510.
4) GDP <=> GTP. ATP + GDP <=> ADP + GTP (R00330, EC 2.7.4.6). Catalysed by nucleoside-diphosphate kinase: RBAM_020890.

[Adenine ribonucleotide biosynthesis, IMP => ADP,ATP (module M00049, complete in this genome)]
1) IMP => N6-(1,2-Dicarboxyethyl)-AMP. GTP + IMP + L-Aspartate <=> GDP + Orthophosphate + N6-(1,2-Dicarboxyethyl)-AMP (R01135, EC 6.3.4.4). Catalysed by adenylosuccinate synthase: purA (RBAM_037450).
2) N6-(1,2-Dicarboxyethyl)-AMP => AMP. N6-(1,2-Dicarboxyethyl)-AMP <=> Fumarate + AMP (R01083, EC 4.3.2.2). Catalysed by adenylosuccinate lyase: purB.
3) AMP <=> ADP. ATP + AMP <=> 2 ADP (R00127, EC 2.7.4.3). Catalysed by adenylate kinase: RBAM_001620.
4) ADP <=> ATP. ATP + NDP <=> ADP + Nucleoside triphosphate (R00331, EC 2.7.4.6). Catalysed by nucleoside-diphosphate kinase: RBAM_020890.

[Deoxyribonucleotide biosynthesis, ADP/GDP/CDP/UDP => dATP/dGTP/dCTP/dUTP (module M00053, complete in this genome)]
1) ADP => dADP. dADP + Thioredoxin disulfide + H2O <=> Thioredoxin + ADP (R02017, EC 1.17.4.1). Catalysed by ribonucleoside-diphosphate reductase alpha chain: nrdE (RBAM_017180); ribonucleoside-diphosphate reductase beta chain: nrdF (RBAM_017190).
2) dADP <=> dATP. ATP + dADP <=> ADP + dATP (R01137, EC 2.7.4.6). Catalysed by nucleoside-diphosphate kinase: RBAM_020890.
3) New starting compound: GDP => dGDP. dGDP + Thioredoxin disulfide + H2O <=> GDP + Thioredoxin (R02019, EC 1.17.4.1). Catalysed by ribonucleoside-diphosphate reductase alpha chain: nrdE; ribonucleoside-diphosphate reductase beta chain: nrdF.
4) dGDP <=> dGTP. ATP + dGDP <=> ADP + dGTP (R01857, EC 2.7.4.6). Catalysed by nucleoside-diphosphate kinase: RBAM_020890.
5) New starting compound: CDP => dCDP. dCDP + Thioredoxin disulfide + H2O <=> Thioredoxin + CDP (R02024, EC 1.17.4.1). Catalysed by ribonucleoside-diphosphate reductase alpha chain: nrdE; ribonucleoside-diphosphate reductase beta chain: nrdF.
6) dCDP => dCTP. ATP + dCDP <=> ADP + dCTP (R02326, EC 2.7.4.6). Catalysed by nucleoside-diphosphate kinase: RBAM_020890.
7) New starting compound: UDP => dUDP. dUDP + Thioredoxin disulfide + H2O <=> Thioredoxin + UDP (R02018, EC 1.17.4.1). Catalysed by ribonucleoside-diphosphate reductase alpha chain: nrdE; ribonucleoside-diphosphate reductase beta chain: nrdF.
8) dUDP => dUTP. ATP + dUDP <=> ADP + dUTP (R02331, EC 2.7.4.6). Catalysed by nucleoside-diphosphate kinase: RBAM_020890.

[Adenine ribonucleotide degradation, AMP => Urate (module M00958, partly present)]
1) AMP => IMP. Reaction R00181. No gene is listed for this step.
2) IMP => Inosine. IMP + H2O <=> Inosine + Orthophosphate (R01126, EC 3.1.3.5). Catalysed by 2',3'-cyclic-nucleotide 2'-phosphodiesterase / 3'-nucleotidase / 5'-nucleotidase: RBAM_008030.
3) From the substrate of step 1: AMP => Adenosine. AMP + H2O <=> Adenosine + Orthophosphate (R00183, EC 3.1.3.5). Catalysed by 2',3'-cyclic-nucleotide 2'-phosphodiesterase / 3'-nucleotidase / 5'-nucleotidase: RBAM_008030.
4) Adenosine => Inosine. Adenosine + H2O <=> Inosine + Ammonia (R01560, EC 3.5.4.4). Catalysed by purine-nucleoside/S-methyl-5'-thioadenosine phosphorylase / adenosine deaminase: pgeF (RBAM_015200).
5) Inosine <=> Hypoxanthine. Inosine + Orthophosphate <=> Hypoxanthine + alpha-D-Ribose 1-phosphate (R01863, EC 2.4.2.1). Catalysed by purine-nucleoside phosphorylase: RBAM_021600; purine-nucleoside phosphorylase: deoD (RBAM_019420); purine-nucleoside/S-methyl-5'-thioadenosine phosphorylase / adenosine deaminase: pgeF.
6) Hypoxanthine => Xanthine. Reaction R01768 or R01769. No gene is listed for this step.
7) Xanthine => Urate. Reaction R02103 or R02107. No gene is listed for this step.

[Guanine ribonucleotide degradation, GMP => Urate (module M00959, partly present)]
1) GMP => Guanosine. GMP + H2O <=> Guanosine + Orthophosphate (R01227, EC 3.1.3.5). Catalysed by 2',3'-cyclic-nucleotide 2'-phosphodiesterase / 3'-nucleotidase / 5'-nucleotidase: RBAM_008030.
2) Guanosine <=> Guanine. Guanosine + Orthophosphate <=> Guanine + alpha-D-Ribose 1-phosphate (R02147, EC 2.4.2.1). Catalysed by purine-nucleoside phosphorylase: RBAM_021600; purine-nucleoside phosphorylase: deoD; purine-nucleoside/S-methyl-5'-thioadenosine phosphorylase / adenosine deaminase: pgeF.
3) Guanine => Xanthine. Reaction R01676. No gene is listed for this step.
4) Xanthine => Urate. Reaction R02103 or R02107. No gene is listed for this step.

[Further reactions]
- (S)-Allantoin <=> Allantoate. (S)-Allantoin + H2O <=> Allantoate (R02425, EC 3.5.2.5). Catalysed by allantoinase: RBAM_029500.
- D-Ribose 5-phosphate => 5-Phospho-alpha-D-ribose 1-diphosphate. ATP + D-Ribose 5-phosphate <=> AMP + 5-Phospho-alpha-D-ribose 1-diphosphate (R01049, EC 2.7.6.1). Catalysed by ribose-phosphate pyrophosphokinase: RBAM_000600.
- 1-(5'-Phosphoribosyl)-5-amino-4-imidazolecarboxamide <=> 5-Amino-4-imidazolecarboxyamide. 1-(5'-Phosphoribosyl)-5-amino-4-imidazolecarboxamide + Diphosphate <=> 5-Amino-4-imidazolecarboxyamide + 5-Phospho-alpha-D-ribose 1-diphosphate (R04378, EC 2.4.2.7). Catalysed by adenine phosphoribosyltransferase: RBAM_024720.
- Adenine => Hypoxanthine. Adenine + H2O <=> Hypoxanthine + Ammonia (R01244, EC 3.5.4.2). Catalysed by adenine deaminase: RBAM_006960, ade (RBAM_014260).
- Hypoxanthine => IMP. IMP + Diphosphate <=> Hypoxanthine + 5-Phospho-alpha-D-ribose 1-diphosphate (R01132, EC 2.4.2.8). Catalysed by hypoxanthine phosphoribosyltransferase: hpt (RBAM_000790).
- Adenine <=> Deoxyadenosine. Deoxyadenosine + Orthophosphate <=> Adenine + 2-Deoxy-D-ribose 1-phosphate (R02557, EC 2.4.2.1). Catalysed by purine-nucleoside phosphorylase: RBAM_021600; purine-nucleoside phosphorylase: deoD.
- Deoxyadenosine => dAMP. ATP + Deoxyadenosine <=> ADP + dAMP (R02089, EC 2.7.1.76). Catalysed by deoxyadenosine/deoxycytidine kinase: RBAM_000190.
- dAMP <=> dADP. ATP + dAMP <=> ADP + dADP (R01547, EC 2.7.4.3). Catalysed by adenylate kinase: RBAM_001620.
- dAMP <=> Deoxyadenosine. dAMP + H2O <=> Deoxyadenosine + Orthophosphate (R02088, EC 3.1.3.5). Catalysed by 2',3'-cyclic-nucleotide 2'-phosphodiesterase / 3'-nucleotidase / 5'-nucleotidase: RBAM_008030.
- Deoxyinosine <=> Hypoxanthine. Deoxyinosine + Orthophosphate <=> Hypoxanthine + 2-Deoxy-D-ribose 1-phosphate (R02748, EC 2.4.2.1). Catalysed by purine-nucleoside phosphorylase: RBAM_021600; purine-nucleoside phosphorylase: deoD.
- AMP <=> Adenine. AMP + Diphosphate <=> Adenine + 5-Phospho-alpha-D-ribose 1-diphosphate (R00190, EC 2.4.2.7). Catalysed by adenine phosphoribosyltransferase: RBAM_024720.
- Adenosine <=> Adenine. Adenosine + Orthophosphate <=> Adenine + alpha-D-Ribose 1-phosphate (R01561, EC 2.4.2.1). Catalysed by purine-nucleoside phosphorylase: RBAM_021600; purine-nucleoside phosphorylase: deoD; purine-nucleoside/S-methyl-5'-thioadenosine phosphorylase / adenosine deaminase: pgeF.
- Xanthine => Xanthosine 5'-phosphate. Xanthosine 5'-phosphate + Diphosphate <=> Xanthine + 5-Phospho-alpha-D-ribose 1-diphosphate (R02142, EC 2.4.2.22, 2.4.2.8). Catalysed by hypoxanthine phosphoribosyltransferase: hpt; xanthine phosphoribosyltransferase: xpt (RBAM_020260).
- Xanthosine 5'-phosphate => Xanthosine. Xanthosine 5'-phosphate + H2O <=> Xanthosine + Orthophosphate (R02719, EC 3.1.3.5). Catalysed by 2',3'-cyclic-nucleotide 2'-phosphodiesterase / 3'-nucleotidase / 5'-nucleotidase: RBAM_008030.
- Xanthosine <=> Xanthine. Xanthosine + Orthophosphate <=> Xanthine + alpha-D-Ribose 1-phosphate (R02297, EC 2.4.2.1). Catalysed by purine-nucleoside phosphorylase: RBAM_021600; purine-nucleoside phosphorylase: deoD.
- Allantoate => (S)-Ureidoglycine. Allantoate + H2O <=> (S)-Ureidoglycine + Ammonia + CO2 (R02423, EC 3.5.3.9). Catalysed by allantoate deiminase: allC (RBAM_029590).
- Urea => HCO3- + Ammonia. Urea + 2 H2O <=> HCO3- + 2 Ammonia (R13420, EC 3.5.1.5). Catalysed by urease subunit alpha: ureC (RBAM_033810); urease subunit beta: ureB (RBAM_033820); urease subunit gamma: ureA (RBAM_033830).
- (S)-Ureidoglycine => Glycine + Oxalureate. (S)-Ureidoglycine + Glyoxylate <=> Glycine + Oxalureate (R10908, EC 2.6.1.112). Catalysed by (S)-ureidoglycine---glyoxylate transaminase: RBAM_029580.
- P1,P4-Bis(5'-adenosyl)tetraphosphate => ADP. P1,P4-Bis(5'-adenosyl)tetraphosphate + H2O <=> 2 ADP (R00125, EC 3.6.1.41). Catalysed by bis(5'-nucleosyl)-tetraphosphatase (symmetrical): RBAM_023930.
- GMP => IMP. IMP + Ammonia + NADP+ <=> GMP + NADPH + H+ (R01134, EC 1.7.1.7). Catalysed by GMP reductase: guaC (RBAM_029180).
- Guanine => GMP. GMP + Diphosphate <=> Guanine + 5-Phospho-alpha-D-ribose 1-diphosphate (R01229, EC 2.4.2.22, 2.4.2.8). Catalysed by hypoxanthine phosphoribosyltransferase: hpt; xanthine phosphoribosyltransferase: xpt.
- dGTP => dGMP. dGTP + H2O <=> dGMP + Diphosphate (R01855, EC 3.6.1.-). Catalysed by XTP/dITP diphosphohydrolase: RBAM_025430.
- dGMP <=> Deoxyguanosine. dGMP + H2O <=> Deoxyguanosine + Orthophosphate (R01968, EC 3.1.3.5). Catalysed by 2',3'-cyclic-nucleotide 2'-phosphodiesterase / 3'-nucleotidase / 5'-nucleotidase: RBAM_008030.
- Deoxyguanosine <=> dGMP. ATP + Deoxyguanosine <=> ADP + dGMP (R01967, EC 2.7.1.113). Catalysed by deoxyguanosine kinase: RBAM_000200.
- dGMP <=> dGDP. ATP + dGMP <=> ADP + dGDP (R02090, EC 2.7.4.8). Catalysed by guanylate kinase: RBAM_015510.
- N6-Succino-2-amino-2'-deoxyadenylate => dZMP. N6-Succino-2-amino-2'-deoxyadenylate <=> dZMP + Fumarate (R12851, EC 4.3.2.2). Catalysed by adenylosuccinate lyase: purB.
- dZMP => dZDP. dZMP + ATP <=> dZDP + ADP (R12852, EC 2.7.4.8). Catalysed by guanylate kinase: RBAM_015510.
- dZDP => dZTP. dZDP + ATP <=> dZTP + ADP (R12853, EC 2.7.4.6). Catalysed by nucleoside-diphosphate kinase: RBAM_020890.
- Deoxyguanosine <=> Guanine. Deoxyguanosine + Orthophosphate <=> Guanine + 2-Deoxy-D-ribose 1-phosphate (R01969, EC 2.4.2.1). Catalysed by purine-nucleoside phosphorylase: RBAM_021600; purine-nucleoside phosphorylase: deoD.
- GTP => Guanosine 3'-diphosphate 5'-triphosphate. ATP + GTP <=> AMP + Guanosine 3'-diphosphate 5'-triphosphate (R00429, EC 2.7.6.5). Catalysed by GTP diphosphokinase / guanosine-3',5'-bis(diphosphate) 3'-diphosphatase: relA (RBAM_024710); GTP pyrophosphokinase: RBAM_011610, RBAM_035680.
- Guanosine 3',5'-bis(diphosphate) <=> GDP. Guanosine 3',5'-bis(diphosphate) + H2O <=> GDP + Diphosphate (R00336, EC 3.1.7.2). Catalysed by GTP diphosphokinase / guanosine-3',5'-bis(diphosphate) 3'-diphosphatase: relA.
- IDP <=> ITP. ATP + IDP <=> ADP + ITP (R00722, EC 2.7.4.6). Catalysed by nucleoside-diphosphate kinase: RBAM_020890.
- ITP => IMP. ITP + H2O <=> IMP + Diphosphate (R00720, EC 3.6.1.66). Catalysed by XTP/dITP diphosphohydrolase: RBAM_025430.
- ADP-ribose => D-Ribose 5-phosphate. ADP-ribose + H2O <=> AMP + D-Ribose 5-phosphate (R01054, EC 3.6.1.13, 3.6.1.-). Catalysed by ADP-ribose diphosphatase: RBAM_021740.
- alpha-D-Ribose 1-phosphate <=> D-Ribose 5-phosphate (R01057, EC 5.4.2.2, 5.4.2.7). Catalysed by phosphoglucomutase: RBAM_009570; phosphopentomutase: deoB (RBAM_021610).
- XTP => Xanthosine 5'-phosphate. XTP + H2O <=> Xanthosine 5'-phosphate + Diphosphate (R02720, EC 3.6.1.66). Catalysed by XTP/dITP diphosphohydrolase: RBAM_025430.
- dIDP <=> dITP. ATP + dIDP <=> ADP + dITP (R03530, EC 2.7.4.6). Catalysed by nucleoside-diphosphate kinase: RBAM_020890.
- dITP => 2'-Deoxyinosine 5'-phosphate. dITP + H2O <=> 2'-Deoxyinosine 5'-phosphate + Diphosphate (R03531, EC 3.6.1.66). Catalysed by XTP/dITP diphosphohydrolase: RBAM_025430.
- 2',3'-Cyclic AMP => 3'-AMP. 2',3'-Cyclic AMP + H2O <=> 3'-AMP (R03537, EC 3.1.4.16). Catalysed by 2',3'-cyclic-nucleotide 2'-phosphodiesterase / 3'-nucleotidase / 5'-nucleotidase: RBAM_008030; 2',3'-cyclic-nucleotide 2'-phosphodiesterase: RBAM_016810.
- 3'-AMP => Adenosine. 3'-AMP + H2O <=> Adenosine + Orthophosphate (R01562, EC 3.1.3.6). Catalysed by 2',3'-cyclic-nucleotide 2'-phosphodiesterase / 3'-nucleotidase / 5'-nucleotidase: RBAM_008030.
- 2',3'-Cyclic GMP => Guanosine 3'-phosphate. 2',3'-Cyclic GMP + H2O <=> Guanosine 3'-phosphate (R05135, EC 3.1.4.16). Catalysed by 2',3'-cyclic-nucleotide 2'-phosphodiesterase / 3'-nucleotidase / 5'-nucleotidase: RBAM_008030; 2',3'-cyclic-nucleotide 2'-phosphodiesterase: RBAM_016810.
- Guanosine 3'-phosphate => Guanosine. Guanosine 3'-phosphate + H2O <=> Guanosine + Orthophosphate (R02148, EC 3.1.3.6). Catalysed by 2',3'-cyclic-nucleotide 2'-phosphodiesterase / 3'-nucleotidase / 5'-nucleotidase: RBAM_008030.
- Sulfate => Adenylyl sulfate. ATP + Sulfate <=> Diphosphate + Adenylyl sulfate (R00529, EC 2.7.7.4). Catalysed by sulfate adenylyltransferase: sat (RBAM_015420).
- Adenylyl sulfate => 3'-Phosphoadenylyl sulfate. ATP + Adenylyl sulfate <=> ADP + 3'-Phosphoadenylyl sulfate (R00509, EC 2.7.1.25). Catalysed by adenylylsulfate kinase: cysC (RBAM_015430).

[Compounds on the reference map, across all species]
ATP; ADP; CO2; Ammonia; AMP; GDP; Glycine; DNA; GTP; RNA; Glyoxylate; 3'-Phosphoadenylyl sulfate; Adenosine 3',5'-bisphosphate; Sulfate; L-Glutamine; ITP; Urea; IDP; D-Ribose 5-phosphate; 5-Phospho-alpha-D-ribose 1-diphosphate; IMP; dATP; GMP; Adenine; Carbamoyl phosphate; dADP; Oxalate; Adenosine; Adenylyl sulfate; Guanine; Hypoxanthine; dGTP; HCO3-; Inosine; ADP-ribose; Deoxyguanosine; dAMP; dGDP; dGMP; Urate; Xanthine; Guanosine; Allantoate; Deoxyadenosine; 3',5'-Cyclic AMP; (S)-Ureidoglycolate; alpha-D-Ribose 1-phosphate; Xanthosine 5'-phosphate; XTP; Oxalureate; 3',5'-Cyclic GMP; Guanosine 3',5'-bis(diphosphate); P1,P4-Bis(5'-adenosyl)tetraphosphate; P1,P4-Bis(5'-guanosyl) tetraphosphate; dIDP; dITP; 3'-AMP; Oxamate; Xanthosine; (S)-Ureidoglycine; (R)(-)-Allantoin; (S)-Allantoin; 2',3'-Cyclic AMP; N-Formiminoglycine; 5-Phosphoribosylamine; Aminoimidazole ribotide; Adenosine tetraphosphate; Inosine 5'-tetraphosphate; N6-(1,2-Dicarboxyethyl)-AMP; 5'-Phosphoribosylglycinamide; 5-Amino-4-imidazolecarboxyamide; 5'-Phosphoribosyl-N-formylglycinamide; P1,P4-Bis(5'-xanthosyl) tetraphosphate; Guanosine 3'-diphosphate 5'-triphosphate; 2-(Formamido)-N1-(5'-phosphoribosyl)acetamidine; 1-(5'-Phosphoribosyl)-5-amino-4-imidazolecarboxamide; 1-(5'-Phosphoribosyl)-5-formamido-4-imidazolecarboxamide; 1-(5-Phospho-D-ribosyl)-5-amino-4-imidazolecarboxylate; 1-(5'-Phosphoribosyl)-5-amino-4-(N-succinocarboxamide)-imidazole; 5-Aminoimidazole; Deoxyinosine; Urate-3-ribonucleoside; 5-Ureido-4-imidazole carboxylate; 5-Amino-4-imidazole carboxylate; Acetyl adenylate; Guanosine 3'-phosphate; 2',3'-Cyclic GMP; Imidazolone; 2'-Deoxyinosine 5'-phosphate; P1,P3-Bis(5'-adenosyl) triphosphate; 5'-Benzoylphosphoadenosine; 5'-Butyrylphosphoinosine; 5-Hydroxyisourate; 5-Hydroxy-2-oxo-4-ureido-2,5-dihydro-1H-imidazole-5-carboxylate; 5-Carboxyamino-1-(5-phospho-D-ribosyl)imidazole; N6-Succino-2-amino-2'-deoxyadenylate; dZMP; dZDP; dZTP; 8-Hydroxyadenine; 2,8-Dihydroxyadenine

[Modules complete in this genome]
- De novo purine biosynthesis, PRPP + glutamine => IMP (M00048)
- Adenine ribonucleotide biosynthesis, IMP => ADP,ATP (M00049)
- Guanine ribonucleotide biosynthesis, IMP => GDP,GTP (M00050)
- Deoxyribonucleotide biosynthesis, ADP/GDP/CDP/UDP => dATP/dGTP/dCTP/dUTP (M00053)
- PRPP biosynthesis, ribose-5P => PRPP (M00005)

[Related pathways]
- Pentose phosphate pathway; Arginine biosynthesis; Alanine, aspartate and glutamate metabolism; Glycine, serine and threonine metabolism; Histidine metabolism; Glyoxylate and dicarboxylate metabolism; Thiamine metabolism; Riboflavin metabolism; Folate biosynthesis
